Alanine and Aspartate Metabolism in Achromobacter xylosoxidans
Subsystem of Achromobacter xylosoxidans GCA_001707475.1 (cristalzucsd/Achromobacter_xylosoxidans), a genome-scale metabolic model of Achromobacter xylosoxidans. It holds 9 reactions and 8 genes.
The model file names no subsystems; reactions are grouped by the subsystem or pathway that their identifiers have in BiGG, VMH, KEGG or MetaCyc, so a group may be only a fragment of its pathway.

1. Alanine racemase, EC 5.1.1.1
   L-Alanine <=> D-Alanine  (cytoplasm)
   Genes: G_OCZ68419__46__1 [OCZ68419.1] or G_ODA05811__46__1 [ODA05811.1]

2. D-Amino acid dehydrogenase, EC 1.4.99.1
   H2O + D-Alanine + FAD => FADH2 + Ammonium + Pyruvate  (cytoplasm)
   Genes: G_OCZ79354__46__1 [OCZ79354.1]

3. L-alanine transaminase, EC 2.6.1.2
   2-Oxoglutarate + L-Alanine <=> L-Glutamate + Pyruvate  (cytoplasm)
   Genes: G_OCZ99916__46__1 [OCZ99916.1]

4. Aspartate transaminase, EC 2.6.1.1
   2-Oxoglutarate + L-Aspartate <=> L-Glutamate + Oxaloacetate  (cytoplasm)
   Genes: G_OCZ90584__46__1 [OCZ90584.1] or G_OCZ90584__46__1 [OCZ90584.1]

5. L-asparaginase, EC 3.5.1.38, 3.5.5.4, 3.5.1.1
   H2O + L-Asparagine => Ammonium + L-Aspartate  (periplasm)
   Genes: G_OCZ92443__46__1 [OCZ92443.1]

6. L-aspartase, EC 4.3.1.1
   L-Aspartate => Ammonium + Fumarate  (cytoplasm)
   Genes: G_OCZ74215__46__1 [OCZ74215.1]

7. L-asparaginase, EC 3.5.1.38, 3.5.5.4, 3.5.1.1
   H2O + L-Asparagine => L-Aspartate + Ammonium  (cytoplasm)
   Genes: G_OCZ92443__46__1 [OCZ92443.1]

8. Asparagine synthetase, EC 6.3.1.1, 6.3.5.4
   L-Aspartate + Ammonium + ATP => H+ + Diphosphate + AMP + L-Asparagine  (cytoplasm)
   Genes: G_OCZ66819__46__1 [OCZ66819.1]

9. Asparagine synthase (glutamine-hydrolysing), EC 6.3.5.4
   L-Aspartate + ATP + L-Glutamine + H2O => H+ + Diphosphate + L-Glutamate + AMP + L-Asparagine  (cytoplasm)
   Genes: G_OCZ66819__46__1 [OCZ66819.1]

Genes: G_OCZ68419__46__1, G_ODA05811__46__1, G_OCZ99916__46__1, G_OCZ90584__46__1, G_OCZ74215__46__1, G_OCZ92443__46__1, G_OCZ66819__46__1, G_OCZ79354__46__1